iexGF_MM_BT (opencobra/cobratoolbox): Hyaluronan Metabolism
Organism: Bacteroides thetaiotaomicron VPI-5482
5 reactions and 7 genes.

- MMh2o + MMha => MMglcur + MMha_deg1 in the compartment l. beta-glucuronidase, lysosomal, encoded by 110006.1.
- MMh2o + MMha_deg1 => MMacgam + MMha_pre1 in the compartment l. beta-N-acetylhexosaminidase, lysosomal, encoded by 15211.1 or 15212.1 or (15212.1 and 15211.1).
- 2 MMh2o + MMha_pre1 => MMacgam + MMglcur in the compartment l. beta-glucuronidase, lysosomal, encoded by 110006.1.
- MMuacgam [cytosol] + MMudpglcur [cytosol] => 2 MMh [cytosol] + 2 MMudp [cytosol] + MMha_pre1 [extracellular space]. hyaluronan synthase, encoded by 15118.1 or 15116.1 or 15117.1 or 15118.2.
- MMha_pre1 [extracellular space] + MMuacgam [cytosol] + MMudpglcur [cytosol] => 2 MMh [cytosol] + 2 MMudp [cytosol] + MMha [extracellular space]. hyaluronan synthase, encoded by 15118.1 or 15116.1 or 15117.1 or 15118.2.